Carnitine shuttle (mitochondrial) in Homo sapiens (part 1 of 2)
Subsystem of ecModel (SysBioChalmers/EnzymeConstrained_humanModels), a genome-scale metabolic model of Homo sapiens. It holds 425 reactions and 6 genes.

- L-carnitine [cytosol] + O-butanoylcarnitine [mitochondria] -> L-carnitine [mitochondria] + O-butanoylcarnitine [cytosol]. HMR_0160, encoded by SLC25A20.
- L-carnitine [mitochondria] + L-octanoylcarnitine [cytosol] -> L-carnitine [cytosol] + L-octanoylcarnitine [mitochondria]. HMR_0162, encoded by SLC25A20.
- L-carnitine [cytosol] + O-propanoylcarnitine [mitochondria] -> L-carnitine [mitochondria] + O-propanoylcarnitine [cytosol]. HMR_2596, encoded by SLC25A20.
- L-carnitine [mitochondria] + O-acetylcarnitine [cytosol] -> L-carnitine [cytosol] + O-acetylcarnitine [mitochondria]. HMR_2592, encoded by SLC25A20.
- dodecanoylcarnitine [mitochondria] + L-carnitine [cytosol] -> dodecanoylcarnitine [cytosol] + L-carnitine [mitochondria]. HMR 2603, encoded by SLC22A1 or SLC25A20 or SLC22A4.
- dodecanoylcarnitine [cytosol] + L-carnitine [mitochondria] -> dodecanoylcarnitine [mitochondria] + L-carnitine [cytosol]. (reversible), encoded by SLC22A1 or SLC25A20 or SLC22A4.
- CoA + dodecanoylcarnitine -> pmet_HMR_2604 in the mitochondria. (arm), encoded by CRAT or CPT2.
- 7.215e-06 prot_P43155 [extracellular] + pmet_HMR_2604 [mitochondria] -> lauroyl-CoA [mitochondria] + L-carnitine [mitochondria]. (No1), encoded by CRAT.
- lauroyl-CoA + L-carnitine -> pmet_HMR_2604_REV in the mitochondria. (reversible) (arm), encoded by CRAT or CPT2.
- 7.215e-06 prot_P43155 [extracellular] + pmet_HMR_2604_REV [mitochondria] -> CoA [mitochondria] + dodecanoylcarnitine [mitochondria]. (reversible) (No1), encoded by CRAT.
- 0.0057438 prot_P23786 [extracellular] + pmet_HMR_2604_REV [mitochondria] -> CoA [mitochondria] + dodecanoylcarnitine [mitochondria]. (reversible) (No2), encoded by CPT2.
- L-carnitine [mitochondria] + malonyl-carnitin [cytosol] -> L-carnitine [cytosol] + malonyl-carnitin [mitochondria]. HMR_2600, encoded by SLC22A1 or SLC25A20 or SLC22A4.
- L-carnitine [cytosol] + tridecanoylcarnitine [mitochondria] -> L-carnitine [mitochondria] + tridecanoylcarnitine [cytosol]. HMR_2606, encoded by SLC22A1 or SLC25A20 or SLC22A4.
- (9E)-octadecenoylcarnitine [cytosol] + L-carnitine [mitochondria] -> (9E)-octadecenoylcarnitine [mitochondria] + L-carnitine [cytosol]. HMR 2667, encoded by SLC22A1 or SLC25A20 or SLC22A4.
- (9E)-octadecenoylcarnitine [mitochondria] + L-carnitine [cytosol] -> (9E)-octadecenoylcarnitine [cytosol] + L-carnitine [mitochondria]. (reversible), encoded by SLC22A1 or SLC25A20 or SLC22A4.
- (6Z,9Z)-octadecadienoylcarnitine [cytosol] + L-carnitine [mitochondria] -> (6Z,9Z)-octadecadienoylcarnitine [mitochondria] + L-carnitine [cytosol]. HMR 2673, encoded by SLC22A1 or SLC25A20 or SLC22A4.
- (6Z,9Z)-octadecadienoylcarnitine [mitochondria] + L-carnitine [cytosol] -> (6Z,9Z)-octadecadienoylcarnitine [cytosol] + L-carnitine [mitochondria]. (reversible), encoded by SLC22A1 or SLC25A20 or SLC22A4.
- (8Z,11Z)-eicosadienoylcarnitine [cytosol] + L-carnitine [mitochondria] -> (8Z,11Z)-eicosadienoylcarnitine [mitochondria] + L-carnitine [cytosol]. HMR 2691, encoded by SLC22A1 or SLC25A20 or SLC22A4.
- (8Z,11Z)-eicosadienoylcarnitine [mitochondria] + L-carnitine [cytosol] -> (8Z,11Z)-eicosadienoylcarnitine [cytosol] + L-carnitine [mitochondria]. (reversible), encoded by SLC22A1 or SLC25A20 or SLC22A4.
- (5Z,8Z,11Z)-eicosatrienoylcarnitine [cytosol] + L-carnitine [mitochondria] -> (5Z,8Z,11Z)-eicosatrienoylcarnitine [mitochondria] + L-carnitine [cytosol]. HMR 2695, encoded by SLC22A1 or SLC25A20 or SLC22A4.
- (5Z,8Z,11Z)-eicosatrienoylcarnitine [mitochondria] + L-carnitine [cytosol] -> (5Z,8Z,11Z)-eicosatrienoylcarnitine [cytosol] + L-carnitine [mitochondria]. (reversible), encoded by SLC22A1 or SLC25A20 or SLC22A4.
- (6Z,9Z,12Z,15Z)-octadecatetraenoylcarnitine [cytosol] + L-carnitine [mitochondria] -> (6Z,9Z,12Z,15Z)-octadecatetraenoylcarnitine [mitochondria] + L-carnitine [cytosol]. HMR 2715, encoded by SLC22A1 or SLC25A20 or SLC22A4.
- (6Z,9Z,12Z,15Z)-octadecatetraenoylcarnitine [mitochondria] + L-carnitine [cytosol] -> (6Z,9Z,12Z,15Z)-octadecatetraenoylcarnitine [cytosol] + L-carnitine [mitochondria]. (reversible), encoded by SLC22A1 or SLC25A20 or SLC22A4.
- (8Z,11Z,14Z,17Z)-eicosatetraenoylcarnitine [cytosol] + L-carnitine [mitochondria] -> (8Z,11Z,14Z,17Z)-eicosatetraenoylcarnitine [mitochondria] + L-carnitine [cytosol]. HMR 2718, encoded by SLC22A1 or SLC25A20 or SLC22A4.
- (8Z,11Z,14Z,17Z)-eicosatetraenoylcarnitine [mitochondria] + L-carnitine [cytosol] -> (8Z,11Z,14Z,17Z)-eicosatetraenoylcarnitine [cytosol] + L-carnitine [mitochondria]. (reversible), encoded by SLC22A1 or SLC25A20 or SLC22A4.
- (5Z,8Z,11Z,14Z,17Z)-eicosapentaenoylcarnitine [cytosol] + L-carnitine [mitochondria] -> (5Z,8Z,11Z,14Z,17Z)-eicosapentaenoylcarnitine [mitochondria] + L-carnitine [cytosol]. HMR 2722, encoded by SLC22A1 or SLC25A20 or SLC22A4.
- (5Z,8Z,11Z,14Z,17Z)-eicosapentaenoylcarnitine [mitochondria] + L-carnitine [cytosol] -> (5Z,8Z,11Z,14Z,17Z)-eicosapentaenoylcarnitine [cytosol] + L-carnitine [mitochondria]. (reversible), encoded by SLC22A1 or SLC25A20 or SLC22A4.
- (7Z,10Z,13Z,16Z,19Z)-docosapentaenoylcarnitine [cytosol] + L-carnitine [mitochondria] -> (7Z,10Z,13Z,16Z,19Z)-docosapentaenoylcarnitine [mitochondria] + L-carnitine [cytosol]. HMR 2727, encoded by SLC22A1 or SLC25A20 or SLC22A4.
- (7Z,10Z,13Z,16Z,19Z)-docosapentaenoylcarnitine [mitochondria] + L-carnitine [cytosol] -> (7Z,10Z,13Z,16Z,19Z)-docosapentaenoylcarnitine [cytosol] + L-carnitine [mitochondria]. (reversible), encoded by SLC22A1 or SLC25A20 or SLC22A4.
- (11Z,14Z,17Z)-eicosatrienoylcarnitine [cytosol] + L-carnitine [mitochondria] -> (11Z,14Z,17Z)-eicosatrienoylcarnitine [mitochondria] + L-carnitine [cytosol]. HMR 2734, encoded by SLC22A1 or SLC25A20 or SLC22A4.
- (11Z,14Z,17Z)-eicosatrienoylcarnitine [mitochondria] + L-carnitine [cytosol] -> (11Z,14Z,17Z)-eicosatrienoylcarnitine [cytosol] + L-carnitine [mitochondria]. (reversible), encoded by SLC22A1 or SLC25A20 or SLC22A4.
- 13,16,19-docosatrienoylcarnitine [cytosol] + L-carnitine [mitochondria] -> 13,16,19-docosatrienoylcarnitine [mitochondria] + L-carnitine [cytosol]. HMR 2737, encoded by SLC22A1 or SLC25A20 or SLC22A4.
- 13,16,19-docosatrienoylcarnitine [mitochondria] + L-carnitine [cytosol] -> 13,16,19-docosatrienoylcarnitine [cytosol] + L-carnitine [mitochondria]. (reversible), encoded by SLC22A1 or SLC25A20 or SLC22A4.
- 10,13,16,19-docosatetraenoylcarnitine [cytosol] + L-carnitine [mitochondria] -> 10,13,16,19-docosatetraenoylcarnitine [mitochondria] + L-carnitine [cytosol]. HMR 2740, encoded by SLC22A1 or SLC25A20 or SLC22A4.
- 10,13,16,19-docosatetraenoylcarnitine [mitochondria] + L-carnitine [cytosol] -> 10,13,16,19-docosatetraenoylcarnitine [cytosol] + L-carnitine [mitochondria]. (reversible), encoded by SLC22A1 or SLC25A20 or SLC22A4.
- (4Z,7Z,10Z,13Z,16Z)-docosapentaenoylcarnitine [cytosol] + L-carnitine [mitochondria] -> (4Z,7Z,10Z,13Z,16Z)-docosapentaenoylcarnitine [mitochondria] + L-carnitine [cytosol]. HMR 2764, encoded by SLC22A1 or SLC25A20 or SLC22A4.
- (4Z,7Z,10Z,13Z,16Z)-docosapentaenoylcarnitine [mitochondria] + L-carnitine [cytosol] -> (4Z,7Z,10Z,13Z,16Z)-docosapentaenoylcarnitine [cytosol] + L-carnitine [mitochondria]. (reversible), encoded by SLC22A1 or SLC25A20 or SLC22A4.
- (13Z,16Z)-docosadienoylcarnitine [cytosol] + L-carnitine [mitochondria] -> (13Z,16Z)-docosadienoylcarnitine [mitochondria] + L-carnitine [cytosol]. HMR 2772, encoded by SLC22A1 or SLC25A20 or SLC22A4.
- (13Z,16Z)-docosadienoylcarnitine [mitochondria] + L-carnitine [cytosol] -> (13Z,16Z)-docosadienoylcarnitine [cytosol] + L-carnitine [mitochondria]. (reversible), encoded by SLC22A1 or SLC25A20 or SLC22A4.
- 10,13,16-docosatrienoylcarnitine [cytosol] + L-carnitine [mitochondria] -> 10,13,16-docosatrienoylcarnitine [mitochondria] + L-carnitine [cytosol]. HMR 2775, encoded by SLC22A1 or SLC25A20 or SLC22A4.
- 10,13,16-docosatrienoylcarnitine [mitochondria] + L-carnitine [cytosol] -> 10,13,16-docosatrienoylcarnitine [cytosol] + L-carnitine [mitochondria]. (reversible), encoded by SLC22A1 or SLC25A20 or SLC22A4.
- 4(R),8-dimethyl-nonanoyl-CoA + L-carnitine -> 4,8-dimethylnonanoylcarnitine + CoA in the mitochondria. HMR_3519, no gene assigned.
- 4,8-dimethylnonanoylcarnitine + CoA -> 4(R),8-dimethyl-nonanoyl-CoA + L-carnitine in the mitochondria. (reversible), no gene assigned.
- L-carnitine [mitochondria] + O-butanoylcarnitine [cytosol] -> L-carnitine [cytosol] + O-butanoylcarnitine [mitochondria]. (reversible), encoded by SLC25A20.
- L-carnitine [cytosol] + tetradecanoylcarnitine [mitochondria] -> L-carnitine [mitochondria] + tetradecanoylcarnitine [cytosol]. HMR 2609, encoded by SLC22A1 or SLC25A20 or SLC22A4.
- L-carnitine [mitochondria] + O-propanoylcarnitine [cytosol] -> L-carnitine [cytosol] + O-propanoylcarnitine [mitochondria]. (reversible), encoded by SLC25A20.
- L-carnitine [cytosol] + tetradecenoylcarnitine(5) [mitochondria] -> L-carnitine [mitochondria] + tetradecenoylcarnitine(5) [cytosol]. HMR_2612, encoded by SLC22A1 or SLC25A20 or SLC22A4.
- L-carnitine [mitochondria] + tridecanoylcarnitine [cytosol] -> L-carnitine [cytosol] + tridecanoylcarnitine [mitochondria]. (reversible), encoded by SLC22A1 or SLC25A20 or SLC22A4.
- L-carnitine [cytosol] + tetradecenoylcarnitine(7) [mitochondria] -> L-carnitine [mitochondria] + tetradecenoylcarnitine(7) [cytosol]. HMR_2616, encoded by SLC22A1 or SLC25A20 or SLC22A4.
- L-carnitine [mitochondria] + tetradecanoylcarnitine [cytosol] -> L-carnitine [cytosol] + tetradecanoylcarnitine [mitochondria]. (reversible), encoded by SLC22A1 or SLC25A20 or SLC22A4.
- L-carnitine [cytosol] + tetradecenoylcarnitine(9) [mitochondria] -> L-carnitine [mitochondria] + tetradecenoylcarnitine(9) [cytosol]. HMR 2621, encoded by SLC22A1 or SLC25A20 or SLC22A4.
- L-carnitine [mitochondria] + tetradecenoylcarnitine(5) [cytosol] -> L-carnitine [cytosol] + tetradecenoylcarnitine(5) [mitochondria]. (reversible), encoded by SLC22A1 or SLC25A20 or SLC22A4.
- L-carnitine [cytosol] + pentadecanoylcarnitine [mitochondria] -> L-carnitine [mitochondria] + pentadecanoylcarnitine [cytosol]. HMR 2624, encoded by SLC22A1 or SLC25A20 or SLC22A4.
- L-carnitine [mitochondria] + tetradecenoylcarnitine(7) [cytosol] -> L-carnitine [cytosol] + tetradecenoylcarnitine(7) [mitochondria]. (reversible), encoded by SLC22A1 or SLC25A20 or SLC22A4.
- L-carnitine [cytosol] + L-palmitoylcarnitine [mitochondria] -> L-carnitine [mitochondria] + L-palmitoylcarnitine [cytosol]. HMR_2629, encoded by SLC22A1 or SLC25A20 or SLC22A4.
- L-carnitine [mitochondria] + tetradecenoylcarnitine(9) [cytosol] -> L-carnitine [cytosol] + tetradecenoylcarnitine(9) [mitochondria]. (reversible), encoded by SLC22A1 or SLC25A20 or SLC22A4.
- hexadecenoylcarnitine(9) [mitochondria] + L-carnitine [cytosol] -> hexadecenoylcarnitine(9) [cytosol] + L-carnitine [mitochondria]. HMR 2634, encoded by SLC22A1 or SLC25A20 or SLC22A4.
- hexadecenoylcarnitine(9) [cytosol] + L-carnitine [mitochondria] -> hexadecenoylcarnitine(9) [mitochondria] + L-carnitine [cytosol]. (reversible), encoded by SLC22A1 or SLC25A20 or SLC22A4.
- CoA + hexadecenoylcarnitine(9) -> pmet_HMR_2635_REV in the mitochondria. (reversible) (arm), encoded by CRAT or CPT2.
- 7.215e-06 prot_P43155 [extracellular] + pmet_HMR_2635_REV [mitochondria] -> 7-hexadecenoyl-CoA [mitochondria] + L-carnitine [mitochondria]. (reversible) (No1), encoded by CRAT.
- 7-hexadecenoyl-CoA + L-carnitine -> pmet_HMR_2635 in the mitochondria. (arm), encoded by CRAT or CPT2.
- 7.215e-06 prot_P43155 [extracellular] + pmet_HMR_2635 [mitochondria] -> CoA [mitochondria] + hexadecenoylcarnitine(9) [mitochondria]. (No1), encoded by CRAT.
- 0.0057438 prot_P23786 [extracellular] + pmet_HMR_2635 [mitochondria] -> CoA [mitochondria] + hexadecenoylcarnitine(9) [mitochondria]. (No2), encoded by CPT2.
- L-carnitine [mitochondria] + pentadecanoylcarnitine [cytosol] -> L-carnitine [cytosol] + pentadecanoylcarnitine [mitochondria]. (reversible), encoded by SLC22A1 or SLC25A20 or SLC22A4.
- L-carnitine [cytosol] + palmitoleoyl-carnitine [mitochondria] -> L-carnitine [mitochondria] + palmitoleoyl-carnitine [cytosol]. HMR_2638, encoded by SLC22A1 or SLC25A20 or SLC22A4.
- L-carnitine [mitochondria] + L-palmitoylcarnitine [cytosol] -> L-carnitine [cytosol] + L-palmitoylcarnitine [mitochondria]. (reversible), encoded by SLC22A1 or SLC25A20 or SLC22A4.
- heptadecanoylcarnitine [mitochondria] + L-carnitine [cytosol] -> heptadecanoylcarnitine [cytosol] + L-carnitine [mitochondria]. HMR 2644, encoded by SLC22A1 or SLC25A20 or SLC22A4.
- heptadecanoylcarnitine [cytosol] + L-carnitine [mitochondria] -> heptadecanoylcarnitine [mitochondria] + L-carnitine [cytosol]. (reversible), encoded by SLC22A1 or SLC25A20 or SLC22A4.
- CoA + heptadecanoylcarnitine -> pmet_HMR_2646 in the mitochondria. (arm), encoded by CRAT or CPT2.
- 7.215e-06 prot_P43155 [extracellular] + pmet_HMR_2646 [mitochondria] -> heptadecanoyl-CoA [mitochondria] + L-carnitine [mitochondria]. (No1), encoded by CRAT.
- heptadecanoyl-CoA + L-carnitine -> pmet_HMR_2646_REV in the mitochondria. (reversible) (arm), encoded by CRAT or CPT2.
- 7.215e-06 prot_P43155 [extracellular] + pmet_HMR_2646_REV [mitochondria] -> CoA [mitochondria] + heptadecanoylcarnitine [mitochondria]. (reversible) (No1), encoded by CRAT.
- 0.0057438 prot_P23786 [extracellular] + pmet_HMR_2646_REV [mitochondria] -> CoA [mitochondria] + heptadecanoylcarnitine [mitochondria]. (reversible) (No2), encoded by CPT2.
- L-carnitine [mitochondria] + palmitoleoyl-carnitine [cytosol] -> L-carnitine [cytosol] + palmitoleoyl-carnitine [mitochondria]. (reversible), encoded by SLC22A1 or SLC25A20 or SLC22A4.
- heptadecenoylcarnitine(7) [mitochondria] + L-carnitine [cytosol] -> heptadecenoylcarnitine(7) [cytosol] + L-carnitine [mitochondria]. HMR 2649, encoded by SLC22A1 or SLC25A20 or SLC22A4.
- heptadecenoylcarnitine(7) [cytosol] + L-carnitine [mitochondria] -> heptadecenoylcarnitine(7) [mitochondria] + L-carnitine [cytosol]. (reversible), encoded by SLC22A1 or SLC25A20 or SLC22A4.
- CoA + heptadecenoylcarnitine(7) -> pmet_HMR_2650_REV in the mitochondria. (reversible) (arm), encoded by CRAT or CPT2.
- 7.215e-06 prot_P43155 [extracellular] + pmet_HMR_2650_REV [mitochondria] -> (10Z)-heptadecenoyl-CoA [mitochondria] + L-carnitine [mitochondria]. (reversible) (No1), encoded by CRAT.
- (10Z)-heptadecenoyl-CoA + L-carnitine -> pmet_HMR_2650 in the mitochondria. (arm), encoded by CRAT or CPT2.
- 7.215e-06 prot_P43155 [extracellular] + pmet_HMR_2650 [mitochondria] -> CoA [mitochondria] + heptadecenoylcarnitine(7) [mitochondria]. (No1), encoded by CRAT.
- 0.0057438 prot_P23786 [extracellular] + pmet_HMR_2650 [mitochondria] -> CoA [mitochondria] + heptadecenoylcarnitine(7) [mitochondria]. (No2), encoded by CPT2.
- heptadecenoylcarnitine(8) [cytosol] + L-carnitine [mitochondria] -> heptadecenoylcarnitine(8) [mitochondria] + L-carnitine [cytosol]. (reversible), encoded by SLC22A1 or SLC25A20 or SLC22A4.
- heptadecenoylcarnitine(8) [mitochondria] + L-carnitine [cytosol] -> heptadecenoylcarnitine(8) [cytosol] + L-carnitine [mitochondria]. HMR 2652, encoded by SLC22A1 or SLC25A20 or SLC22A4.
- L-carnitine [mitochondria] + stearoylcarnitine [cytosol] -> L-carnitine [cytosol] + stearoylcarnitine [mitochondria]. (reversible), encoded by SLC22A1 or SLC25A20 or SLC22A4.
- L-carnitine [cytosol] + stearoylcarnitine [mitochondria] -> L-carnitine [mitochondria] + stearoylcarnitine [cytosol]. HMR_2655, encoded by SLC22A1 or SLC25A20 or SLC22A4.
- L-carnitine [mitochondria] + octadecenoylcarnitine(5) [cytosol] -> L-carnitine [cytosol] + octadecenoylcarnitine(5) [mitochondria]. (reversible), encoded by SLC22A1 or SLC25A20 or SLC22A4.
- L-carnitine [cytosol] + octadecenoylcarnitine(5) [mitochondria] -> L-carnitine [mitochondria] + octadecenoylcarnitine(5) [cytosol]. HMR_2658, encoded by SLC22A1 or SLC25A20 or SLC22A4.
- L-carnitine [mitochondria] + octadecenoylcarnitine(7) [cytosol] -> L-carnitine [cytosol] + octadecenoylcarnitine(7) [mitochondria]. (reversible), encoded by SLC22A1 or SLC25A20 or SLC22A4.
- L-carnitine [cytosol] + octadecenoylcarnitine(7) [mitochondria] -> L-carnitine [mitochondria] + octadecenoylcarnitine(7) [cytosol]. HMR 2661, encoded by SLC22A1 or SLC25A20 or SLC22A4.
- L-carnitine [mitochondria] + L-oleoylcarnitine [cytosol] -> L-carnitine [cytosol] + L-oleoylcarnitine [mitochondria]. (reversible), encoded by SLC22A1 or SLC25A20 or SLC22A4.
- L-carnitine [cytosol] + L-oleoylcarnitine [mitochondria] -> L-carnitine [mitochondria] + L-oleoylcarnitine [cytosol]. HMR_2664, encoded by SLC22A1 or SLC25A20 or SLC22A4.
- L-carnitine [mitochondria] + octadecenoylcarnitine(11) [cytosol] -> L-carnitine [cytosol] + octadecenoylcarnitine(11) [mitochondria]. (reversible), encoded by SLC22A1 or SLC25A20 or SLC22A4.
- L-carnitine [cytosol] + octadecenoylcarnitine(11) [mitochondria] -> L-carnitine [mitochondria] + octadecenoylcarnitine(11) [cytosol]. HMR 2670, encoded by SLC22A1 or SLC25A20 or SLC22A4.
- L-carnitine [mitochondria] + nonadecanoylcarnitine [cytosol] -> L-carnitine [cytosol] + nonadecanoylcarnitine [mitochondria]. (reversible), encoded by SLC22A1 or SLC25A20 or SLC22A4.
- L-carnitine [cytosol] + nonadecanoylcarnitine [mitochondria] -> L-carnitine [mitochondria] + nonadecanoylcarnitine [cytosol]. HMR 2676, encoded by SLC22A1 or SLC25A20 or SLC22A4.
- eicosanoylcarnitine [cytosol] + L-carnitine [mitochondria] -> eicosanoylcarnitine [mitochondria] + L-carnitine [cytosol]. (reversible), encoded by SLC22A1 or SLC25A20 or SLC22A4.
- eicosanoylcarnitine [mitochondria] + L-carnitine [cytosol] -> eicosanoylcarnitine [cytosol] + L-carnitine [mitochondria]. HMR 2679, encoded by SLC22A1 or SLC25A20 or SLC22A4.
- eicosenoylcarnitine(7) [cytosol] + L-carnitine [mitochondria] -> eicosenoylcarnitine(7) [mitochondria] + L-carnitine [cytosol]. (reversible), encoded by SLC22A1 or SLC25A20 or SLC22A4.
- eicosenoylcarnitine(7) [mitochondria] + L-carnitine [cytosol] -> eicosenoylcarnitine(7) [cytosol] + L-carnitine [mitochondria]. HMR 2682, encoded by SLC22A1 or SLC25A20 or SLC22A4.
- eicosenoylcarnitine(9) [cytosol] + L-carnitine [mitochondria] -> eicosenoylcarnitine(9) [mitochondria] + L-carnitine [cytosol]. (reversible), encoded by SLC22A1 or SLC25A20 or SLC22A4.
- eicosenoylcarnitine(9) [mitochondria] + L-carnitine [cytosol] -> eicosenoylcarnitine(9) [cytosol] + L-carnitine [mitochondria]. HMR 2685, encoded by SLC22A1 or SLC25A20 or SLC22A4.
- eicosenoylcarnitine(11) [cytosol] + L-carnitine [mitochondria] -> eicosenoylcarnitine(11) [mitochondria] + L-carnitine [cytosol]. (reversible), encoded by SLC22A1 or SLC25A20 or SLC22A4.
- eicosenoylcarnitine(11) [mitochondria] + L-carnitine [cytosol] -> eicosenoylcarnitine(11) [cytosol] + L-carnitine [mitochondria]. HMR 2688, encoded by SLC22A1 or SLC25A20 or SLC22A4.
- heneicosanoylcarnitine [cytosol] + L-carnitine [mitochondria] -> heneicosanoylcarnitine [mitochondria] + L-carnitine [cytosol]. (reversible), encoded by SLC22A1 or SLC25A20 or SLC22A4.
- heneicosanoylcarnitine [mitochondria] + L-carnitine [cytosol] -> heneicosanoylcarnitine [cytosol] + L-carnitine [mitochondria]. HMR 2700, encoded by SLC22A1 or SLC25A20 or SLC22A4.
- docosanoylcarnitine [cytosol] + L-carnitine [mitochondria] -> docosanoylcarnitine [mitochondria] + L-carnitine [cytosol]. (reversible), encoded by SLC22A1 or SLC25A20 or SLC22A4.
- docosanoylcarnitine [mitochondria] + L-carnitine [cytosol] -> docosanoylcarnitine [cytosol] + L-carnitine [mitochondria]. HMR 2703, encoded by SLC22A1 or SLC25A20 or SLC22A4.
- docosenoylcarnitine [cytosol] + L-carnitine [mitochondria] -> docosenoylcarnitine [mitochondria] + L-carnitine [cytosol]. (reversible), encoded by SLC22A1 or SLC25A20 or SLC22A4.
- docosenoylcarnitine [mitochondria] + L-carnitine [cytosol] -> docosenoylcarnitine [cytosol] + L-carnitine [mitochondria]. HMR 2706, encoded by SLC22A1 or SLC25A20 or SLC22A4.
- docosenoylcarnitine(11) [cytosol] + L-carnitine [mitochondria] -> docosenoylcarnitine(11) [mitochondria] + L-carnitine [cytosol]. (reversible), encoded by SLC22A1 or SLC25A20 or SLC22A4.
- docosenoylcarnitine(11) [mitochondria] + L-carnitine [cytosol] -> docosenoylcarnitine(11) [cytosol] + L-carnitine [mitochondria]. HMR 2709, encoded by SLC22A1 or SLC25A20 or SLC22A4.
- L-carnitine [mitochondria] + octadecatrienoylcarnitine [cytosol] -> L-carnitine [cytosol] + octadecatrienoylcarnitine [mitochondria]. (reversible), encoded by SLC22A1 or SLC25A20 or SLC22A4.
- L-carnitine [cytosol] + octadecatrienoylcarnitine [mitochondria] -> L-carnitine [mitochondria] + octadecatrienoylcarnitine [cytosol]. HMR 2712, encoded by SLC22A1 or SLC25A20 or SLC22A4.
- docosahexaenoylcarnitine [cytosol] + L-carnitine [mitochondria] -> docosahexaenoylcarnitine [mitochondria] + L-carnitine [cytosol]. (reversible), encoded by SLC22A1 or SLC25A20 or SLC22A4.
- docosahexaenoylcarnitine [mitochondria] + L-carnitine [cytosol] -> docosahexaenoylcarnitine [cytosol] + L-carnitine [mitochondria]. HMR 2731, encoded by SLC22A1 or SLC25A20 or SLC22A4.
- L-carnitine [mitochondria] + linoleic-carnitine [cytosol] -> L-carnitine [cytosol] + linoleic-carnitine [mitochondria]. (reversible), encoded by SLC22A1 or SLC25A20 or SLC22A4.
- L-carnitine [cytosol] + linoleic-carnitine [mitochondria] -> L-carnitine [mitochondria] + linoleic-carnitine [cytosol]. HMR_2744, encoded by SLC22A1 or SLC25A20 or SLC22A4.
- gamma-linolenoylcarnitine [cytosol] + L-carnitine [mitochondria] -> gamma-linolenoylcarnitine [mitochondria] + L-carnitine [cytosol]. (reversible), encoded by SLC22A1 or SLC25A20 or SLC22A4.
- gamma-linolenoylcarnitine [mitochondria] + L-carnitine [cytosol] -> gamma-linolenoylcarnitine [cytosol] + L-carnitine [mitochondria]. HMR_2748, encoded by SLC22A1 or SLC25A20 or SLC22A4.
- eicosatrienoylcarnitine [cytosol] + L-carnitine [mitochondria] -> eicosatrienoylcarnitine [mitochondria] + L-carnitine [cytosol]. (reversible), encoded by SLC22A1 or SLC25A20 or SLC22A4.
- eicosatrienoylcarnitine [mitochondria] + L-carnitine [cytosol] -> eicosatrienoylcarnitine [cytosol] + L-carnitine [mitochondria]. HMR 2753, encoded by SLC22A1 or SLC25A20 or SLC22A4.
- arachidonyl-carnitine [cytosol] + L-carnitine [mitochondria] -> arachidonyl-carnitine [mitochondria] + L-carnitine [cytosol]. (reversible), encoded by SLC22A1 or SLC25A20 or SLC22A4.
- arachidonyl-carnitine [mitochondria] + L-carnitine [cytosol] -> arachidonyl-carnitine [cytosol] + L-carnitine [mitochondria]. HMR 2757, encoded by SLC22A1 or SLC25A20 or SLC22A4.
- L-carnitine [mitochondria] + ocosatetraenoylcarnitine [cytosol] -> L-carnitine [cytosol] + ocosatetraenoylcarnitine [mitochondria]. (reversible), encoded by SLC22A1 or SLC25A20 or SLC22A4.
- L-carnitine [cytosol] + ocosatetraenoylcarnitine [mitochondria] -> L-carnitine [mitochondria] + ocosatetraenoylcarnitine [cytosol]. HMR 2760, encoded by SLC22A1 or SLC25A20 or SLC22A4.
- eicosadienoylcarnitine [cytosol] + L-carnitine [mitochondria] -> eicosadienoylcarnitine [mitochondria] + L-carnitine [cytosol]. (reversible), encoded by SLC22A1 or SLC25A20 or SLC22A4.
- eicosadienoylcarnitine [mitochondria] + L-carnitine [cytosol] -> eicosadienoylcarnitine [cytosol] + L-carnitine [mitochondria]. HMR 2769, encoded by SLC22A1 or SLC25A20 or SLC22A4.
- (9E)-tetradecenoyl-CoA + L-carnitine -> pmet_HMR_2613 in the mitochondria. (arm), encoded by CRAT or CPT2.
- 7.215e-06 prot_P43155 [extracellular] + pmet_HMR_2613 [mitochondria] -> CoA [mitochondria] + tetradecenoylcarnitine(5) [mitochondria]. (No1), encoded by CRAT.
- CoA + tetradecenoylcarnitine(5) -> pmet_HMR_2613_REV in the mitochondria. (reversible) (arm), encoded by CRAT or CPT2.
- 7.215e-06 prot_P43155 [extracellular] + pmet_HMR_2613_REV [mitochondria] -> (9E)-tetradecenoyl-CoA [mitochondria] + L-carnitine [mitochondria]. (reversible) (No1), encoded by CRAT.
- (7Z)-tetradecenoyl-CoA + L-carnitine -> pmet_HMR_2618 in the mitochondria. (arm), encoded by CRAT or CPT2.
- 7.215e-06 prot_P43155 [extracellular] + pmet_HMR_2618 [mitochondria] -> CoA [mitochondria] + tetradecenoylcarnitine(7) [mitochondria]. (No1), encoded by CRAT.
- CoA + tetradecenoylcarnitine(7) -> pmet_HMR_2618_REV in the mitochondria. (reversible) (arm), encoded by CRAT or CPT2.
- 7.215e-06 prot_P43155 [extracellular] + pmet_HMR_2618_REV [mitochondria] -> (7Z)-tetradecenoyl-CoA [mitochondria] + L-carnitine [mitochondria]. (reversible) (No1), encoded by CRAT.
- 5-tetradecenoyl-CoA + L-carnitine -> pmet_HMR_2622 in the mitochondria. (arm), encoded by CRAT or CPT2.
- 7.215e-06 prot_P43155 [extracellular] + pmet_HMR_2622 [mitochondria] -> CoA [mitochondria] + tetradecenoylcarnitine(9) [mitochondria]. (No1), encoded by CRAT.
- CoA + tetradecenoylcarnitine(9) -> pmet_HMR_2622_REV in the mitochondria. (reversible) (arm), encoded by CRAT or CPT2.
- 7.215e-06 prot_P43155 [extracellular] + pmet_HMR_2622_REV [mitochondria] -> 5-tetradecenoyl-CoA [mitochondria] + L-carnitine [mitochondria]. (reversible) (No1), encoded by CRAT.
- 9-heptadecenoyl-CoA + L-carnitine -> pmet_HMR_2653 in the mitochondria. (arm), encoded by CRAT or CPT2.
- 7.215e-06 prot_P43155 [extracellular] + pmet_HMR_2653 [mitochondria] -> CoA [mitochondria] + heptadecenoylcarnitine(8) [mitochondria]. (No1), encoded by CRAT.
- CoA + heptadecenoylcarnitine(8) -> pmet_HMR_2653_REV in the mitochondria. (reversible) (arm), encoded by CRAT or CPT2.
- 7.215e-06 prot_P43155 [extracellular] + pmet_HMR_2653_REV [mitochondria] -> 9-heptadecenoyl-CoA [mitochondria] + L-carnitine [mitochondria]. (reversible) (No1), encoded by CRAT.
- (13Z)-octadecenoyl-CoA + L-carnitine -> pmet_HMR_2659 in the mitochondria. (arm), encoded by CRAT or CPT2.
- 7.215e-06 prot_P43155 [extracellular] + pmet_HMR_2659 [mitochondria] -> CoA [mitochondria] + octadecenoylcarnitine(5) [mitochondria]. (No1), encoded by CRAT.
- CoA + octadecenoylcarnitine(5) -> pmet_HMR_2659_REV in the mitochondria. (reversible) (arm), encoded by CRAT or CPT2.
- 7.215e-06 prot_P43155 [extracellular] + pmet_HMR_2659_REV [mitochondria] -> (13Z)-octadecenoyl-CoA [mitochondria] + L-carnitine [mitochondria]. (reversible) (No1), encoded by CRAT.
- (9E)-octadecenoyl-CoA + L-carnitine -> pmet_HMR_2668 in the mitochondria. (arm), encoded by CRAT or CPT2.
- 7.215e-06 prot_P43155 [extracellular] + pmet_HMR_2668 [mitochondria] -> (9E)-octadecenoylcarnitine [mitochondria] + CoA [mitochondria]. (No1), encoded by CRAT.
- (9E)-octadecenoylcarnitine + CoA -> pmet_HMR_2668_REV in the mitochondria. (reversible) (arm), encoded by CRAT or CPT2.
- 7.215e-06 prot_P43155 [extracellular] + pmet_HMR_2668_REV [mitochondria] -> (9E)-octadecenoyl-CoA [mitochondria] + L-carnitine [mitochondria]. (reversible) (No1), encoded by CRAT.
- (7Z)-octadecenoyl-CoA + L-carnitine -> pmet_HMR_2671 in the mitochondria. (arm), encoded by CRAT or CPT2.
- 7.215e-06 prot_P43155 [extracellular] + pmet_HMR_2671 [mitochondria] -> CoA [mitochondria] + octadecenoylcarnitine(11) [mitochondria]. (No1), encoded by CRAT.
- CoA + octadecenoylcarnitine(11) -> pmet_HMR_2671_REV in the mitochondria. (reversible) (arm), encoded by CRAT or CPT2.
- 7.215e-06 prot_P43155 [extracellular] + pmet_HMR_2671_REV [mitochondria] -> (7Z)-octadecenoyl-CoA [mitochondria] + L-carnitine [mitochondria]. (reversible) (No1), encoded by CRAT.
- (6Z,9Z)-octadecadienoyl-CoA + L-carnitine -> pmet_HMR_2674 in the mitochondria. (arm), encoded by CRAT or CPT2.
- 7.215e-06 prot_P43155 [extracellular] + pmet_HMR_2674 [mitochondria] -> (6Z,9Z)-octadecadienoylcarnitine [mitochondria] + CoA [mitochondria]. (No1), encoded by CRAT.
- (6Z,9Z)-octadecadienoylcarnitine + CoA -> pmet_HMR_2674_REV in the mitochondria. (reversible) (arm), encoded by CRAT or CPT2.
- 7.215e-06 prot_P43155 [extracellular] + pmet_HMR_2674_REV [mitochondria] -> (6Z,9Z)-octadecadienoyl-CoA [mitochondria] + L-carnitine [mitochondria]. (reversible) (No1), encoded by CRAT.
- (13Z)-eicosenoyl-CoA + L-carnitine -> pmet_HMR_2683 in the mitochondria. (arm), encoded by CRAT or CPT2.
- 7.215e-06 prot_P43155 [extracellular] + pmet_HMR_2683 [mitochondria] -> CoA [mitochondria] + eicosenoylcarnitine(7) [mitochondria]. (No1), encoded by CRAT.
- CoA + eicosenoylcarnitine(7) -> pmet_HMR_2683_REV in the mitochondria. (reversible) (arm), encoded by CRAT or CPT2.
- 7.215e-06 prot_P43155 [extracellular] + pmet_HMR_2683_REV [mitochondria] -> (13Z)-eicosenoyl-CoA [mitochondria] + L-carnitine [mitochondria]. (reversible) (No1), encoded by CRAT.
- (11Z)-eicosenoyl-CoA + L-carnitine -> pmet_HMR_2686 in the mitochondria. (arm), encoded by CRAT or CPT2.
- 7.215e-06 prot_P43155 [extracellular] + pmet_HMR_2686 [mitochondria] -> CoA [mitochondria] + eicosenoylcarnitine(9) [mitochondria]. (No1), encoded by CRAT.
- CoA + eicosenoylcarnitine(9) -> pmet_HMR_2686_REV in the mitochondria. (reversible) (arm), encoded by CRAT or CPT2.
- 7.215e-06 prot_P43155 [extracellular] + pmet_HMR_2686_REV [mitochondria] -> (11Z)-eicosenoyl-CoA [mitochondria] + L-carnitine [mitochondria]. (reversible) (No1), encoded by CRAT.
- 9-eicosenoyl-CoA + L-carnitine -> pmet_HMR_2689 in the mitochondria. (arm), encoded by CRAT or CPT2.
- 7.215e-06 prot_P43155 [extracellular] + pmet_HMR_2689 [mitochondria] -> CoA [mitochondria] + eicosenoylcarnitine(11) [mitochondria]. (No1), encoded by CRAT.
- CoA + eicosenoylcarnitine(11) -> pmet_HMR_2689_REV in the mitochondria. (reversible) (arm), encoded by CRAT or CPT2.
- 7.215e-06 prot_P43155 [extracellular] + pmet_HMR_2689_REV [mitochondria] -> 9-eicosenoyl-CoA [mitochondria] + L-carnitine [mitochondria]. (reversible) (No1), encoded by CRAT.
- (8Z,11Z)-eicosadienoyl-CoA + L-carnitine -> pmet_HMR_2692 in the mitochondria. (arm), encoded by CRAT or CPT2.
- 7.215e-06 prot_P43155 [extracellular] + pmet_HMR_2692 [mitochondria] -> (8Z,11Z)-eicosadienoylcarnitine [mitochondria] + CoA [mitochondria]. (No1), encoded by CRAT.
- (8Z,11Z)-eicosadienoylcarnitine + CoA -> pmet_HMR_2692_REV in the mitochondria. (reversible) (arm), encoded by CRAT or CPT2.
- 7.215e-06 prot_P43155 [extracellular] + pmet_HMR_2692_REV [mitochondria] -> (8Z,11Z)-eicosadienoyl-CoA [mitochondria] + L-carnitine [mitochondria]. (reversible) (No1), encoded by CRAT.
- (5Z,8Z,11Z)-eicosatrienoyl-CoA + L-carnitine -> pmet_HMR_2697 in the mitochondria. (arm), encoded by CRAT or CPT2.
- 7.215e-06 prot_P43155 [extracellular] + pmet_HMR_2697 [mitochondria] -> (5Z,8Z,11Z)-eicosatrienoylcarnitine [mitochondria] + CoA [mitochondria]. (No1), encoded by CRAT.
- (5Z,8Z,11Z)-eicosatrienoylcarnitine + CoA -> pmet_HMR_2697_REV in the mitochondria. (reversible) (arm), encoded by CRAT or CPT2.
- 7.215e-06 prot_P43155 [extracellular] + pmet_HMR_2697_REV [mitochondria] -> (5Z,8Z,11Z)-eicosatrienoyl-CoA [mitochondria] + L-carnitine [mitochondria]. (reversible) (No1), encoded by CRAT.
- (13Z)-docosenoyl-CoA + L-carnitine -> pmet_HMR_2707 in the mitochondria. (arm), encoded by CRAT or CPT2.
- 7.215e-06 prot_P43155 [extracellular] + pmet_HMR_2707 [mitochondria] -> CoA [mitochondria] + docosenoylcarnitine [mitochondria]. (No1), encoded by CRAT.
- CoA + docosenoylcarnitine -> pmet_HMR_2707_REV in the mitochondria. (reversible) (arm), encoded by CRAT or CPT2.
- 7.215e-06 prot_P43155 [extracellular] + pmet_HMR_2707_REV [mitochondria] -> (13Z)-docosenoyl-CoA [mitochondria] + L-carnitine [mitochondria]. (reversible) (No1), encoded by CRAT.
- (11Z)-docosenoyl-CoA + L-carnitine -> pmet_HMR_2710 in the mitochondria. (arm), encoded by CRAT or CPT2.
- 7.215e-06 prot_P43155 [extracellular] + pmet_HMR_2710 [mitochondria] -> CoA [mitochondria] + docosenoylcarnitine(11) [mitochondria]. (No1), encoded by CRAT.
- CoA + docosenoylcarnitine(11) -> pmet_HMR_2710_REV in the mitochondria. (reversible) (arm), encoded by CRAT or CPT2.
- 7.215e-06 prot_P43155 [extracellular] + pmet_HMR_2710_REV [mitochondria] -> (11Z)-docosenoyl-CoA [mitochondria] + L-carnitine [mitochondria]. (reversible) (No1), encoded by CRAT.
- (6Z,9Z,12Z,15Z)-octadecatetraenoyl-CoA + L-carnitine -> pmet_HMR_2716 in the mitochondria. (arm), encoded by CRAT or CPT2.
- 7.215e-06 prot_P43155 [extracellular] + pmet_HMR_2716 [mitochondria] -> (6Z,9Z,12Z,15Z)-octadecatetraenoylcarnitine [mitochondria] + CoA [mitochondria]. (No1), encoded by CRAT.
- (6Z,9Z,12Z,15Z)-octadecatetraenoylcarnitine + CoA -> pmet_HMR_2716_REV in the mitochondria. (reversible) (arm), encoded by CRAT or CPT2.
- 7.215e-06 prot_P43155 [extracellular] + pmet_HMR_2716_REV [mitochondria] -> (6Z,9Z,12Z,15Z)-octadecatetraenoyl-CoA [mitochondria] + L-carnitine [mitochondria]. (reversible) (No1), encoded by CRAT.
- (8Z,11Z,14Z,17Z)-eicosatetraenoyl-CoA + L-carnitine -> pmet_HMR_2719 in the mitochondria. (arm), encoded by CRAT or CPT2.
- 7.215e-06 prot_P43155 [extracellular] + pmet_HMR_2719 [mitochondria] -> (8Z,11Z,14Z,17Z)-eicosatetraenoylcarnitine [mitochondria] + CoA [mitochondria]. (No1), encoded by CRAT.
- (8Z,11Z,14Z,17Z)-eicosatetraenoylcarnitine + CoA -> pmet_HMR_2719_REV in the mitochondria. (reversible) (arm), encoded by CRAT or CPT2.
- 7.215e-06 prot_P43155 [extracellular] + pmet_HMR_2719_REV [mitochondria] -> (8Z,11Z,14Z,17Z)-eicosatetraenoyl-CoA [mitochondria] + L-carnitine [mitochondria]. (reversible) (No1), encoded by CRAT.
- (5Z,8Z,11Z,14Z,17Z)-eicosapentaenoyl-CoA + L-carnitine -> pmet_HMR_2724 in the mitochondria. (arm), encoded by CRAT or CPT2.
- 7.215e-06 prot_P43155 [extracellular] + pmet_HMR_2724 [mitochondria] -> (5Z,8Z,11Z,14Z,17Z)-eicosapentaenoylcarnitine [mitochondria] + CoA [mitochondria]. (No1), encoded by CRAT.
- (5Z,8Z,11Z,14Z,17Z)-eicosapentaenoylcarnitine + CoA -> pmet_HMR_2724_REV in the mitochondria. (reversible) (arm), encoded by CRAT or CPT2.
- 7.215e-06 prot_P43155 [extracellular] + pmet_HMR_2724_REV [mitochondria] -> (5Z,8Z,11Z,14Z,17Z)-eicosapentaenoyl-CoA [mitochondria] + L-carnitine [mitochondria]. (reversible) (No1), encoded by CRAT.
- (7Z,10Z,13Z,16Z,19Z)-docosapentaenoyl-CoA + L-carnitine -> pmet_HMR_2729 in the mitochondria. (arm), encoded by CRAT or CPT2.
- 7.215e-06 prot_P43155 [extracellular] + pmet_HMR_2729 [mitochondria] -> (7Z,10Z,13Z,16Z,19Z)-docosapentaenoylcarnitine [mitochondria] + CoA [mitochondria]. (No1), encoded by CRAT.
- (7Z,10Z,13Z,16Z,19Z)-docosapentaenoylcarnitine + CoA -> pmet_HMR_2729_REV in the mitochondria. (reversible) (arm), encoded by CRAT or CPT2.
- 7.215e-06 prot_P43155 [extracellular] + pmet_HMR_2729_REV [mitochondria] -> (7Z,10Z,13Z,16Z,19Z)-docosapentaenoyl-CoA [mitochondria] + L-carnitine [mitochondria]. (reversible) (No1), encoded by CRAT.
- (4Z,7Z,10Z,13Z,16Z,19Z)-docosahexaenoyl-CoA + L-carnitine -> pmet_HMR_2732 in the mitochondria. (arm), encoded by CRAT or CPT2.
- 7.215e-06 prot_P43155 [extracellular] + pmet_HMR_2732 [mitochondria] -> CoA [mitochondria] + docosahexaenoylcarnitine [mitochondria]. (No1), encoded by CRAT.